Valine, leucine and isoleucine biosynthesis - Enterobacter sp. Crenshaw
KEGG pathway entc00290
Organism: Enterobacter sp. Crenshaw (Prokaryotes > Bacteria > Enterobacteria > Enterobacter)
The steps and any description are KEGG's general ones. This genome's genes are matched to them by orthology.
Only part of this genome's gene assignments is listed here.
Class: Metabolism > Amino acid metabolism

Valine/isoleucine biosynthesis, pyruvate => valine / 2-oxobutanoate => isoleucine (module M00019, complete in this genome)
1. Pyruvate => (S)-2-Acetolactate. (S)-2-Acetolactate + CO2 <=> 2 Pyruvate (R00226, EC 2.2.1.6). Catalysed by acetolactate synthase I/III small subunit: ilvN (NWV12_00140), ilvN (NWV12_03360); acetolactate synthase II small subunit: ilvM (NWV12_21310).
2. (S)-2-Acetolactate <=> 3-Hydroxy-3-methyl-2-oxobutanoic acid (R05071, EC 1.1.1.86). Catalysed by ketol-acid reductoisomerase: ilvC (NWV12_21285).
3. 3-Hydroxy-3-methyl-2-oxobutanoic acid <=> (R)-2,3-Dihydroxy-3-methylbutanoate. (R)-2,3-Dihydroxy-3-methylbutanoate + NADP+ <=> 3-Hydroxy-3-methyl-2-oxobutanoic acid + NADPH + H+ (R04440, EC 1.1.1.86). Catalysed by ketol-acid reductoisomerase: ilvC.
Alternative to steps 2-3: (S)-2-Acetolactate => (R)-2,3-Dihydroxy-3-methylbutanoate. (R)-2,3-Dihydroxy-3-methylbutanoate + NADP+ <=> (S)-2-Acetolactate + NADPH + H+ (R04439, EC 1.1.1.86). Catalysed by ketol-acid reductoisomerase: ilvC.
4. (R)-2,3-Dihydroxy-3-methylbutanoate => 3-Methyl-2-oxobutanoic acid. (R)-2,3-Dihydroxy-3-methylbutanoate <=> 3-Methyl-2-oxobutanoic acid + H2O (R04441, EC 4.2.1.9). Catalysed by dihydroxy-acid dehydratase: ilvD (NWV12_21300).
5. 3-Methyl-2-oxobutanoic acid => L-Valine. L-Valine + 2-Oxoglutarate <=> 3-Methyl-2-oxobutanoic acid + L-Glutamate (R01214, EC 2.6.1.42). Catalysed by branched-chain amino acid aminotransferase: ilvE (NWV12_21305).
6. New starting compound: 2-Oxobutanoate => (S)-2-Aceto-2-hydroxybutanoate. Pyruvate + 2-Oxobutanoate <=> (S)-2-Aceto-2-hydroxybutanoate + CO2 (R08648, EC 2.2.1.6). Catalysed by acetolactate synthase I/III small subunit: ilvN; acetolactate synthase II small subunit: ilvM.
7. (S)-2-Aceto-2-hydroxybutanoate <=> (R)-3-Hydroxy-3-methyl-2-oxopentanoate (R05069, EC 1.1.1.86). Catalysed by ketol-acid reductoisomerase: ilvC.
8. (R)-3-Hydroxy-3-methyl-2-oxopentanoate <=> (R)-2,3-Dihydroxy-3-methylpentanoate. (R)-2,3-Dihydroxy-3-methylpentanoate + NADP+ <=> (R)-3-Hydroxy-3-methyl-2-oxopentanoate + NADPH + H+ (R05068, EC 1.1.1.86). Catalysed by ketol-acid reductoisomerase: ilvC.
9. (R)-2,3-Dihydroxy-3-methylpentanoate => (S)-3-Methyl-2-oxopentanoic acid. (R)-2,3-Dihydroxy-3-methylpentanoate <=> (S)-3-Methyl-2-oxopentanoic acid + H2O (R05070, EC 4.2.1.9). Catalysed by dihydroxy-acid dehydratase: ilvD.
10. (S)-3-Methyl-2-oxopentanoic acid => L-Isoleucine. L-Isoleucine + 2-Oxoglutarate <=> (S)-3-Methyl-2-oxopentanoic acid + L-Glutamate (R02199, EC 2.6.1.42). Catalysed by branched-chain amino acid aminotransferase: ilvE.

Leucine biosynthesis, 2-oxoisovalerate => 2-oxoisocaproate (module M00432, complete in this genome)
1. 3-Methyl-2-oxobutanoic acid + Acetyl-CoA => alpha-Isopropylmalate. alpha-Isopropylmalate + CoA <=> Acetyl-CoA + 3-Methyl-2-oxobutanoic acid + H2O (R01213, EC 2.3.3.13). Catalysed by 2-isopropylmalate synthase: leuA (NWV12_03345), leuA (NWV12_17125).
2. alpha-Isopropylmalate <=> (2R,3S)-3-Isopropylmalate. alpha-Isopropylmalate <=> 2-Isopropylmaleate + H2O (R03968, EC 4.2.1.33). Catalysed by 3-isopropylmalate/(R)-2-methylmalate dehydratase large subunit: leuC (NWV12_03335); 3-isopropylmalate/(R)-2-methylmalate dehydratase small subunit: leuD (NWV12_03330). Then: (2R,3S)-3-Isopropylmalate <=> 2-Isopropylmaleate + H2O (R04001, EC 4.2.1.33). Catalysed by 3-isopropylmalate/(R)-2-methylmalate dehydratase large subunit: leuC; 3-isopropylmalate/(R)-2-methylmalate dehydratase small subunit: leuD.
3. (2R,3S)-3-Isopropylmalate => 4-Methyl-2-oxopentanoate. (2R,3S)-3-Isopropylmalate + NAD+ <=> (2S)-2-Isopropyl-3-oxosuccinate + NADH + H+ (R04426, EC 1.1.1.85). Catalysed by 3-isopropylmalate dehydrogenase: leuB (NWV12_03340). Then: 4-Methyl-2-oxopentanoate + CO2 <=> (2S)-2-Isopropyl-3-oxosuccinate (R01652). Non-enzymatic.

Isoleucine biosynthesis, pyruvate => 2-oxobutanoate (module M00535, partly present)
1. Pyruvate => (R)-2-Methylmalate. Reaction R07399.
2. (R)-2-Methylmalate => 2-Methylmaleate. (R)-2-Methylmalate <=> 2-Methylmaleate + H2O (R03896, EC 4.2.1.35). Catalysed by 3-isopropylmalate/(R)-2-methylmalate dehydratase large subunit: leuC; 3-isopropylmalate/(R)-2-methylmalate dehydratase small subunit: leuD.
3. 2-Methylmaleate => D-erythro-3-Methylmalate. 2-Methylmaleate + H2O <=> D-erythro-3-Methylmalate (R03898, EC 4.2.1.35). Catalysed by 3-isopropylmalate/(R)-2-methylmalate dehydratase large subunit: leuC; 3-isopropylmalate/(R)-2-methylmalate dehydratase small subunit: leuD.
4. D-erythro-3-Methylmalate => 2-Oxobutanoate. 2-Oxobutanoate + CO2 + NADH + H+ <=> D-erythro-3-Methylmalate + NAD+ (R00994, EC 1.1.1.85). Catalysed by 3-isopropylmalate dehydrogenase: leuB.

Further reactions
L-Threonine => 2-Oxobutanoate. L-Threonine <=> 2-Oxobutanoate + Ammonia (R00996, EC 4.3.1.19). Catalysed by threonine dehydratase: tdcB (NWV12_19255), ilvA (NWV12_21295).
3-Methyl-2-oxobutanoic acid <=> L-Valine. L-Valine + Pyruvate <=> 3-Methyl-2-oxobutanoic acid + L-Alanine (R01215, EC 2.6.1.66). Catalysed by valine--pyruvate aminotransferase: avtA (NWV12_00740); alanine-synthesizing transaminase: alaA (NWV12_15340).
L-Leucine <=> 4-Methyl-2-oxopentanoate. L-Leucine + 2-Oxoglutarate <=> 4-Methyl-2-oxopentanoate + L-Glutamate (R01090, EC 2.6.1.42). Catalysed by branched-chain amino acid aminotransferase: ilvE.

Modules complete in this genome
Valine/isoleucine biosynthesis, pyruvate => valine / 2-oxobutanoate => isoleucine (M00019)
Isoleucine biosynthesis, threonine => 2-oxobutanoate => isoleucine (M00570)
Leucine biosynthesis, 2-oxoisovalerate => 2-oxoisocaproate (M00432)
